One subsystem of 679191.3 (emmamglass/ProbioticsAndWomensHealth), a genome-scale metabolic model of Prevotella amnii CRIS 21A-A: 5 reactions and 1 gene.
The model file names no subsystems; reactions are grouped by the subsystem or pathway that their identifiers have in BiGG, VMH, KEGG or MetaCyc, so a group may be only a fragment of its pathway.
Identifiers like jan:Jann_0181 are KEGG genes, often of other species, which seem to stand in for this genome's matching genes.

1. S-Adenosyl-L-Methionine:Demethylspheroidene O-Methyltransferase, EC 2.1.1.-, 2.1.1.210
   3,4-Dehydrorhodopin + S-Adenosyl-L-methionine <-> Anhydrorhodovibrin + S-Adenosyl-homocysteine + H+  (cytosol)
   Genes: jan:Jann_0181

2. S-Adenosyl-L-Methionine:Demethylspheroidene O-Methyltransferase, EC 2.1.1.-, 2.1.1.210
   Hydroxyspirilloxanthin + S-Adenosyl-L-methionine <-> Spirilloxanthin + S-Adenosyl-homocysteine + H+  (cytosol)
   Genes: jan:Jann_0181

3. S-Adenosyl-L-Methionine:Demethylspheroidene O-Methyltransferase, EC 2.1.1.210
   Rhodopin + S-Adenosyl-L-methionine <-> 3,4-Dihydroanhydrorhodovibrin + S-Adenosyl-homocysteine + H+  (cytosol)
   Genes: jan:Jann_0181

4. S-Adenosyl-L-Methionine:Demethylspheroidene O-Methyltransferase, EC 2.1.1.210
   3',4'-Dihydrorhodovibrin + S-Adenosyl-L-methionine <-> 3,4,3',4'-Tetrahydrospirilloxanthin + S-Adenosyl-homocysteine + H+  (cytosol)
   Genes: jan:Jann_0181

5. S-Adenosyl-L-Methionine:Demethylspheroidene O-Methyltransferase, EC 2.1.1.210
   Demethylspheroidene + S-Adenosyl-L-methionine <-> Spheroidene + S-Adenosyl-homocysteine + H+  (cytosol)
   Genes: jan:Jann_0181

Subsystem: Carotenoid biosynthesis